Reactions with no subsystem in Orientia chuto str Dubai
Subsystem of EMBL GEMs Orientia chuto str Dubai, a genome-scale metabolic model of Orientia chuto str Dubai. It holds 8 reactions and 3 genes.

1. LL-diaminopimelate aminotransferase (DAPNH4T), EC 2.6.1.83
   LL-2,6-Diaminoheptanedioate + 2-Oxoglutarate => L-Glutamate + H+ + H2O + 2,3,4,5-Tetrahydrodipicolinate  (cytosol)

2. Biomass reaction (Growth)
   0.000215957 10-Formyltetrahydrofolate + 0.497466 L-Alanine + 0.000215957 S-Adenosyl-L-methionine + 0.286451 L-Arginine + 0.233442 L-Asparagine + 0.233442 L-Aspartate + 52.4155 ATP + 0.00504062 Calcium + 0.00504062 Chloride + 0.000557809 CoA + 9.68419e-05 Co2+ + 0.129292 CTP + 0.000686609 Cu2+ + 0.0886878 L-Cysteine + 0.0253397 DATP + 0.0261638 DCTP + 0.0261638 DGTP + 0.0253397 DTTP + 0.000215957 FAD + 0.00650293 Fe2+ + 0.00756142 Fe3+ + 0.254849 L-Glutamine + 0.254849 L-Glutamate + 0.59329 Glycine + 0.208303 GTP + 47.0666 H2O + 0.0917461 L-Histidine + 0.281354 L-Isoleucine + 0.189029 Potassium + 0.436303 L-Leucine + 0.332324 L-Lysine + 0.148832 L-Methionine + 0.00840103 Magnesium + 0.000215957 5,10-Methylenetetrahydrofolate + 0.000669178 Mn2+ + 9.68419e-05 Menaquinol 8 + 0.00177318 NAD+ + 0.000432883 NADP+ + 0.179414 L-Phenylalanine + 0.214074 L-Proline + 0.000215957 Pyridoxal 5'-phosphate + 0.000215957 Riboflavin + 0.208977 L-Serine + 0.004201 Sulfate + 0.000215957 5,6,7,8-Tetrahydrofolate + 0.000215957 Thiamine diphosphate + 0.245675 L-Threonine + 0.0550478 L-Tryptophan + 0.133541 L-Tyrosine + 0.0968419 Undecaprenyl-diphospho-N-acetylmuramoyl-(N-acetylglucosamine)-L-ala-D-glu-meso-2,6-diaminopimeloyl-D-ala-D-ala + 0.139553 UTP + 0.409798 L-Valine + 0.000330231 Zinc => 52.2462 ADP + 52.2462 H+ + 52.242 Phosphate + 0.749462 Diphosphate  (cytosol)

3. Glutaredoxin reductase (GRXR), EC 1.8.4.2
   Glutaredoxin (oxidized) + 2 Reduced glutathione => Glutaredoxin (reduced) + Oxidized glutathione  (cytosol)
   Genes: WP_045797195.1 or WP_052694596.1

4. 3 hydroxyacyl CoA dehydrogenase  acetoacetyl CoA (HACD1_2)
   Acetoacetyl-CoA + H+ + NADH <=> NAD+ + S 3 Hydroxybutyryl CoA  (cytosol)

5. 3 hydroxyacyl CoA dehydratase  3 hydroxybutanoyl CoA (ECOAH1_2)
   S 3 Hydroxybutyryl CoA <=> Crotonoyl-CoA + H2O  (cytosol)

6. Hydroxymethylglutaryl CoA synthase (ir) (HMGCOASi), EC 2.3.3.10
   Acetoacetyl-CoA + Acetyl-CoA + H2O => CoA + H+ + Hydroxymethylglutaryl CoA  (cytosol)

7. Hydroxymethylglutaryl CoA reductase (ir) (HMGCOARi), EC 1.1.1.34
   2 H+ + 2 NADPH + Hydroxymethylglutaryl CoA => CoA + 2 NADP+ + R Mevalonate  (cytosol)

8. Phosphoglycerate kinase (PGK_1)
   3-Phospho-D-glyceroyl phosphate + ADP <=> 3-Phospho-D-glycerate + ATP  (cytosol)
   Genes: WP_045797336.1